One subsystem of 568814.3 (emmamglass/PATHGENN), a genome-scale metabolic model of Streptococcus suis BM407: 3 reactions and 6 genes.
The model file names no subsystems; reactions are grouped by the subsystem or pathway that their identifiers have in BiGG, VMH, KEGG or MetaCyc, so a group may be only a fragment of its pathway.
Identifiers like ssb:SSUBM407_0572 are KEGG genes, often of other species, which seem to stand in for this genome's matching genes.

1. primary_alcohol:NAD+ oxidoreductase, EC 1.1.1.1, 1.1.1.71
   1-Alcohol + NAD ⇌ RCHO + NADH + H+  (cytosol)
   Genes: ssb:SSUBM407_0572 or lpl:lp_0082 or ssb:SSUBM407_0252 or ssb:SSUBM407_0251

2. Probable Enoyl-Coa Hydratase/Isomerase, EC 4.2.1.-, 4.2.1.17, 4.2.1.55
   Crotonyl-CoA + H2O ⇌ (S)-3-Hydroxybutyryl-CoA  (cytosol)
   Genes: dex:HWD60_13890

3. Acetyl-Coa C-Acyltransferase, Putative / 3-Ketoacyl-Coa Thiolase, Putative, EC 2.3.1.9
   2 Acetyl-CoA ⇌ CoA + Acetoacetyl-CoA  (cytosol)
   Genes: ssb:SSUBM407_1528

Genes: ssb:SSUBM407_0572, lpl:lp_0082, ssb:SSUBM407_0252, ssb:SSUBM407_0251, dex:HWD60_13890, ssb:SSUBM407_1528

Subsystem: Fatty Acid Degradation